One subsystem of 908937.28 (emmamglass/ProbioticsAndWomensHealth), a genome-scale metabolic model of Prevotella dentalis DSM 3688: 6 reactions and 10 genes.
The model file names no subsystems; reactions are grouped by the subsystem or pathway that their identifiers have in BiGG, VMH, KEGG or MetaCyc, so a group may be only a fragment of its pathway.
Identifiers like hmo:HM1_1592 are KEGG genes, often of other species, which seem to stand in for this genome's matching genes.

1. Udp-N-Acetylmuramoyl-L-Alanyl-D-Glutamyl-L-Lysine:Alanyl-D-Alanine Ligase (Adp-Forming), EC 6.3.2.10
   UDP-N-acetylmuramoyl-L-alanyl-D-glutamyl-L-lysine + ATP + Ala-Ala ⇌ UDP-N-acetylmuramoyl-L-alanyl-D-glutamyl-L-lysyl-D-alanyl-D-alanine + ADP + Phosphate + H+  (cytosol)
   Genes: hmo:HM1_1592 or pdt:Prede_0128 or slac:SKTS_14590

2. Undecaprenyl-diphosphate phosphohydrolase, EC 3.6.1.27
   Bactoprenyl diphosphate + H2O → Undecaprenylphosphate + Phosphate + 2 H+  (cytosol)
   Genes: pdt:Prede_2635 or pdt:Prede_2317 or pdt:Prede_2677 or cvt:B843_12120

3. Udpmurac(Oyl-L-Ala-D-Gamma-Glu-L-Lys-D-Ala-D-Ala):Undecaprenyl-Phosphate Phospho-N-Acetylmuramoyl-Pentapeptide-Transferase, EC 2.7.8.13
   UDPMurAc(oyl-L-Ala-D-gamma-Glu-L-Lys-D-Ala-D-Ala) + Undecaprenylphosphate ⇌ MurAc(oyl-L-Ala-D-gamma-Glu-L-Lys-D-Ala-D-Ala)-diphospho- undecaprenol + UMP  (cytosol)
   Genes: pdt:Prede_0102

4. Udp-N-Acetylmuramoyl-L-Alanyl-Gamma-D-Glutamyl-Meso-2,6-Diaminopimeloyl-D-Alanyl-D-Alanine:Undecaprenyl-Phosphate Phospho-N-Acetylmuramoyl-Pentapeptide-Transferase, EC 2.7.8.13
   Undecaprenylphosphate + UDP-N-acetylmuramoyl-L-alanyl-D-glutamyl-6-carboxy-L-lysyl-D-alanyl- D-alanine ⇌ UMP + Undecaprenyl-diphospho-N-acetylmuramoyl-L-alanyl-D-glutamyl-meso-2-6-diaminopimeloyl-D-alanyl-D-alanine  (cytosol)
   Genes: pdt:Prede_0102

5. Udp-N-Acetyl-D-Glucosamine:Undecaprenyl-Diphospho-N-Acetylmuramoyl-L-Alanyl-Gamma-D-Glutamyl-Meso-2,6-Diaminopimeloyl-D-Alanyl-D-Alanine 4-Beta-N-Acetylglucosaminlytransferase, EC 2.4.1.227
   Undecaprenyl-diphospho-N-acetylmuramoyl-L-alanyl-D-glutamyl-meso-2-6-diaminopimeloyl-D-alanyl-D-alanine + UDP-N-acetylglucosamine ⇌ Undecaprenyl-diphospho-N-acetylmuramoyl--N-acetylglucosamine-L-ala-D-glu-meso-2-6-diaminopimeloyl-D-ala-D-ala + UDP  (cytosol)
   Genes: lxy:O159_16300 or pdt:Prede_0099

6. Udp-N-Acetyl-D-Glucosamine:N-Acetyl-Alpha-D-Muramyl(Oyl-L-Ala-Gamma-D-Glu-L-Lys-D-Ala-D-Ala)-Diphosphoundecaprenol 4-Beta-N-Acetylglucosaminlytransferase, EC 2.4.1.227
   MurAc(oyl-L-Ala-D-gamma-Glu-L-Lys-D-Ala-D-Ala)-diphospho- undecaprenol + UDP-N-acetylglucosamine ⇌ Undecaprenyl-diphospho-N-acetylmuramoyl-(N-acetylglucosamine)-L-alanyl-gamma-D-glutamyl-L-lysyl-D-alanyl-D-alanine + UDP  (cytosol)
   Genes: lxy:O159_16300 or pdt:Prede_0099

Subsystem: Peptidoglycan biosynthesis